Linoleate metabolism in Homo sapiens
Subsystem of blankName (kaist-sbml/BtaSBML2964), a genome-scale metabolic model of Homo sapiens. It holds 35 reactions and 34 genes.

reaction | equation | compartment | EC | gene rule | PMID
linoleate:oxygen 9-oxidoreductase | linoleate + O2 -> 9(S)-HPODE | cytosol | - | - | -
MAR02438 | 9(S)-HPODE + H+ + NADPH <-> 9-hydroxyoctadecadienoate + H2O + NADP+ | cytosol | 1.14.99.1 | PTGS2 or PTGS1 | -
linoleate:oxygen 11S-oxidoreductase | linoleate + O2 -> 11-HpODE | cytosol | 1.13.11.45 | - | 11686005
Linoleate:oxygen 13-oxidoreductase | linoleate + O2 -> 13(S)-HPODE | cytosol | 1.13.11.12, 1.13.11.33 | ALOX15 or ALOX15B | -
MAR02441 | 13(S)-HPODE + H+ + NADPH -> 13(S)-HODE + H2O + NADP+ | cytosol | 1.11.1.9 | GPX7 or PRDX6 or GPX4 or GPX2 or GPX6 or GPX3 or GPX5 or GPX1 | -
MAR02442 | 13(S)-HPODE + H2O <-> 4-hydroperoxy-2-nonenal + nonanoic acid | cytosol | - | - | 11408659, 11686005
MAR02453 | 4-hydroperoxy-2-nonenal <-> 4-oxo-2-nonenal + H2O | cytosol | - | - | 11408659, 11686005
MAR02451 | 1-hydroperoxy-8-carboxyoctyl-3,4-epoxynon-(2E)-enyl-ether <-> 4-oxo-2-nonenal + azelaic acid + 3 H+ | cytosol | - | - | 11686005, 11408659
MAR02452 | 1-hydroperoxy-8-carboxyoctyl-3,4-epoxynon-(2E)-enyl-ether <-> 3,4-epoxynonanal + azelaic acid + H+ | cytosol | - | - | 11686005, 11408659
MAR02454 | 3,4-epoxynonanal <-> 4-hydroxy-2-nonenal | cytosol | - | - | 11686005, 11408659
MAR02443 | 13(S)-HPODE + ferricytochrome C + H+ <-> 13-oxy-radical-octadecadienoate + ferrocytochrome C + H2O | cytosol | - | - | -
MAR02444 | 13-oxo-(9Z,11E)-tridecadienoate + pentyl radical <-> 13-oxy-radical-octadecadienoate | cytosol | - | - | 11742529
MAR02445 | 12,13-epoxylinoleic acid-radical <-> 13-oxy-radical-octadecadienoate | cytosol | - | - | 11742529
MAR02447 | 12,13-epoxy-9-alkoxy-(10E)-octadecenoate + ferricytochrome C + H2O <-> 12,13-epoxy-9-hydroperoxy-(10E)-octadecenoate + ferrocytochrome C + H+ | cytosol | - | - | -
MAR02446 | 12,13-epoxy-9-hydroperoxy-(10E)-octadecenoate + monodehydroascorbate <-> 12,13-epoxylinoleic acid-radical + ascorbate + O2 | cytosol | - | - | 11742529
MAR02455 | H+ + linoleate + NADPH + O2 -> 9(10)-EpOME + H2O + NADP+ | cytosol | 1.14.14.1 | CYP2D6 or CYP2C18 or CYP2E1 or CYP2J2 or CYP19A1 or CYP1B1 or CYP1A1 or CYP1A2 or CYP4B1 or CYP2U1 or CYP3A4 or CYP2S1 or CYP4X1 or CYP2B6 or CYP2F1 or CYP2A13 | -
9(10)-EpOME hydrolase | 9(10)-EpOME + H2O <-> 9,10-hydroxyoctadec-12(Z)-enoate | cytosol | 3.3.2.9, 3.3.2.10 | EPHX2 or EPHX1 | 10933884
MAR02461 | 9,10-hydroxyoctadec-12(Z)-enoate + UDP-glucuronate <-> 9-hydroxy-10-O-D-glucuronoside-(12Z)-octadecenoate + H+ + UDP | cytosol | 2.4.1.17 | UGT2B4 or UGT1A6 or UGT3A2 or UGT1A1 | 10933884
MAR02463 | 10-hydroxy-octadec-(12Z)-enoate-9-beta-D-glucuronide + H+ + UDP <-> 9,10-hydroxyoctadec-12(Z)-enoate + UDP-glucuronate | cytosol | 2.4.1.17 | UGT2B4 or UGT1A6 or UGT3A2 or UGT1A1 | 10933884
MAR02467 | 12,13-hydroxyoctadec-9(z)-enoate + UDP-glucuronate <-> 12-hydroxy-13-O-D-glucuronoside-octadec-(9Z)-enoate + H+ + UDP | cytosol | 2.4.1.17 | UGT2B4 or UGT1A6 or UGT3A2 or UGT1A1 | 10933884
MAR02469 | 12,13-hydroxyoctadec-9(z)-enoate + UDP-glucuronate <-> 12-O-D-glucuronoside-13-hydroxyoctadec-(9Z)-enoate + H+ + UDP | cytosol | 2.4.1.17 | UGT2B4 or UGT1A6 or UGT3A2 or UGT1A1 | 10933884
MAR02456 | H+ + linoleate + NADPH + O2 -> 9(10)-EpOME + H2O + NADP+ | endoplasmic reticulum | 1.14.14.1 | CYP2D6 or CYP2C18 or CYP2E1 or CYP2J2 or CYP19A1 or CYP1B1 or CYP1A1 or CYP1A2 or CYP4B1 or CYP2U1 or CYP3A4 or CYP2S1 or CYP4X1 or CYP2B6 or CYP2F1 or CYP2A13 | -
9(10)-EpOME hydrolase | 9(10)-EpOME + H2O <-> 9,10-hydroxyoctadec-12(Z)-enoate | endoplasmic reticulum | 3.3.2.9, 3.3.2.10 | EPHX2 or EPHX1 | 10933884
MAR02462 | 9,10-hydroxyoctadec-12(Z)-enoate + UDP-glucuronate -> 9-hydroxy-10-O-D-glucuronoside-(12Z)-octadecenoate + H+ + UDP | endoplasmic reticulum | 2.4.1.17 | UGT2B4 or UGT1A6 or UGT3A2 or UGT1A1 | 10933884
MAR02464 | 9,10-hydroxyoctadec-12(Z)-enoate + UDP-glucuronate -> 10-hydroxy-octadec-(12Z)-enoate-9-beta-D-glucuronide + H+ + UDP | endoplasmic reticulum | 2.4.1.17 | UGT2B4 or UGT1A6 or UGT3A2 or UGT1A1 | 10933884
MAR02457 | H+ + linoleate + NADPH + O2 -> 12(13)-EpOME + H2O + NADP+ | cytosol | 1.14.14.1 | CYP2D6 or CYP2C18 or CYP2E1 or CYP2J2 or CYP19A1 or CYP1B1 or CYP1A1 or CYP1A2 or CYP4B1 or CYP2U1 or CYP3A4 or CYP2S1 or CYP4X1 or CYP2B6 or CYP2F1 or CYP2A13 | -
MAR02465 | 12(13)-EpOME + H2O <-> 12,13-hydroxyoctadec-9(z)-enoate | cytosol | 3.3.2.9, 3.3.2.10 | EPHX2 or EPHX1 | 10933884
MAR02458 | H+ + linoleate + NADPH + O2 -> 12(13)-EpOME + H2O + NADP+ | endoplasmic reticulum | 1.14.14.1 | CYP2D6 or CYP2C18 or CYP2E1 or CYP2J2 or CYP19A1 or CYP1B1 or CYP1A1 or CYP1A2 or CYP4B1 or CYP2U1 or CYP3A4 or CYP2S1 or CYP4X1 or CYP2B6 or CYP2F1 or CYP2A13 | -
MAR02466 | 12(13)-EpOME + H2O <-> 12,13-hydroxyoctadec-9(z)-enoate | endoplasmic reticulum | 3.3.2.9, 3.3.2.10 | EPHX2 or EPHX1 | 10933884
MAR02468 | 12,13-hydroxyoctadec-9(z)-enoate + UDP-glucuronate -> 12-hydroxy-13-O-D-glucuronoside-octadec-(9Z)-enoate + H+ + UDP | endoplasmic reticulum | 2.4.1.17 | UGT2B4 or UGT1A6 or UGT3A2 or UGT1A1 | 10933884
MAR02470 | 12,13-hydroxyoctadec-9(z)-enoate + UDP-glucuronate -> 12-O-D-glucuronoside-13-hydroxyoctadec-(9Z)-enoate + H+ + UDP | endoplasmic reticulum | 2.4.1.17 | UGT2B4 or UGT1A6 or UGT3A2 or UGT1A1 | 10933884
MAR02448 | 12,13-epoxy-9-alkoxy-(10E)-octadecenoate + H+ <-> octanoate radical + trans-4,5-epoxy-(2E)-decenal | cytosol | - | - | 11742529
MAR02449 | 12,13-epoxy-9-alkoxy-(10E)-octadecenoate + H2O -> 9,10-12,13-diepoxy-octadecanoate + hydroxide | cytosol | - | - | 11686005, 11408659
MAR02450 | 9,10-12,13-diepoxy-octadecanoate + O2 -> 1-hydroperoxy-8-carboxyoctyl-3,4-epoxynon-(2E)-enyl-ether | cytosol | - | - | 11686005, 11408659
MAR03830 | 9,10-12,13-diepoxy-octadecanoate -> 12,13-epoxy-9-alkoxy-(10E)-octadecenoate + H+ | cytosol | 4.2.1.17 | - | 11408659, 11686005